One subsystem of Path2Models BMID000000141220, a genome-scale metabolic model of Escherichia coli O81 (strain ED1a): 16 reactions and 25 genes.
The model assigns no subsystems; reactions are grouped by the KEGG pathway of their KEGG reaction, so a group may be only a fragment of its pathway. Arrows are two-way because the pipeline did not curate directions.

1. ATP:L-aspartate 4-phosphotransferase, EC 2.7.2.4
   ATP + L-aspartate(1-) <=> 4-phosphonato-L-aspartic acid(2-) + ADP  (intracellular)
   Genes: ECED1_0001 or ECED1_4643 or ECED1_4739 or MetaCyc_GJCU_4786_MONOMER
   KEGG R00480

2. L-Aspartate-4-semialdehyde:NADP+ oxidoreductase (phosphorylating), EC 1.2.1.11
   H(+) + 4-phosphonato-L-aspartic acid(2-) + NADPH <=> L-aspartate 4-semialdehyde + NADP(+) + phosphate  (intracellular)
   Genes: ECED1_4108 or MetaCyc_GJCU_4152_MONOMER
   KEGG R02291

3. L-Homoserine:NAD+ oxidoreductase, EC 1.1.1.3
   H(+) + NADH(2-) + L-aspartate 4-semialdehyde <=> L-homoserine zwitterion + NAD(+)  (intracellular)
   Genes: ECED1_0001 or ECED1_4643
   KEGG R01773

4. L-homoserine:NADP+ oxidoreductase, EC 1.1.1.3
   H(+) + L-aspartate 4-semialdehyde + NADPH <=> L-homoserine zwitterion + NADP(+)  (intracellular)
   Genes: ECED1_0001 or ECED1_4643 or MetaCyc_GJCU_1_MONOMER or MetaCyc_GJCU_4686_MONOMER
   KEGG R01775

5. 2,3,4,5-Tetrahydrodipicolinate:NADP+ oxidoreductase, EC 1.3.1.26
   H(+) + NADPH + (S)-2,3-dihydrodipicolinate <=> (S)-2,3,4,5-tetrahydrodipicolinate(2-) + NADP(+)  (intracellular)
   Genes: ECED1_0029
   KEGG R04199

6. 2,3,4,5-Tetrahydrodipicolinate:NAD+ oxidoreductase, EC 1.3.1.26
   H(+) + NADH(2-) + (S)-2,3-dihydrodipicolinate <=> (S)-2,3,4,5-tetrahydrodipicolinate(2-) + NAD(+)  (intracellular)
   Genes: ECED1_0029
   KEGG R04198

7. Succinyl-CoA:2,3,4,5-tetrahydropyridine-2,6-dicarboxylate N-succinyltransferase, EC 2.3.1.117
   H2O + (S)-2,3,4,5-tetrahydrodipicolinate(2-) + succinyl-CoA(5-) <=> CoA + L-2-succinylamino-6-oxoheptanedioate(3-)  (intracellular)
   Genes: ECED1_0171
   KEGG R04365

8. N-Succinyl-L-2,6-diaminoheptanedioate:2-oxoglutarate amino-transferase, EC 2.6.1.17
   L-2-succinylamino-6-oxoheptanedioate(3-) + L-glutamate <=> N-(3-carboxylatopropionyl)-LL-2,6-diaminopimelate(2-) + 2-oxoglutarate  (intracellular)
   Genes: ECED1_4023 or MetaCyc_GJCU_1974_MONOMER
   KEGG R04475

9. N-Succinyl-LL-2,6-diaminoheptanedioate amidohydrolase, EC 3.5.1.18
   succinate(2-) + (2S,6S)-2,6-diaminopimelic acid dizwitterion <=> N-(3-carboxylatopropionyl)-LL-2,6-diaminopimelate(2-) + H2O  (intracellular)
   Genes: ECED1_2905 or MetaCyc_GJCU_2942_MONOMER
   KEGG R02734

10. R04336, EC 3.5.99.-
   H(+) + H2O + (S)-2,3,4,5-tetrahydrodipicolinate(2-) <=> (S)-2-amino-6-oxopimelate  (intracellular)
   KEGG R04336

11. L-aspartate-4-semialdehyde hydro-lyase [adding pyruvate and cyclizing; (2S,4S)-4-hydroxy-2,3,4,5-tetrahydrodipicolinate-forming], EC 4.3.3.-, 4.3.3.7
   pyruvate + L-aspartate 4-semialdehyde <=> H(+) + H2O + (4S)-4-hydroxy-2,3,4,5-tetrahydro-(2S)-dipicolinate  (intracellular)
   Genes: ECED1_2913 or MetaCyc_GJCU_2949_MONOMER
   KEGG R10147

12. UDP-N-acetylmuramoyl-L-alanyl-D-glutamyl-meso-2,6-diaminoheptanedioate:D-alanyl-D-alanine ligase(ADP-forming), EC 6.3.2.10, 6.3.2.15
   H(+) + UDP-N-acetylmuramoyl-L-alanyl-D-glutamyl-6-carboxy-L-lysyl-D-alanyl-D-alanine + ADP + phosphate <=> UDP-N-acetylmuramoyl-L-alanyl-D-gamma-glutamyl-meso-2,6-diaminoheptanedioate(4-) + ATP + D-alanyl-D-alanine  (intracellular)
   Genes: ECED1_0087 or MetaCyc_GJCU_91_MONOMER
   KEGG R04617

13. UDP-N-acetylmuramoyl-L-alanyl-D-glutamate:(L)-meso-2,6-diaminoheptanedioate gamma-ligase (ADP-forming), EC 6.3.2.13
   H(+) + UDP-N-acetylmuramoyl-L-alanyl-D-gamma-glutamyl-meso-2,6-diaminoheptanedioate(4-) + ADP + phosphate <=> ATP + meso-2,6-diaminopimelic acid dizwitterion + UDP-N-acetylmuramoyl-L-alanyl-D-glutamate(4-)  (intracellular)
   Genes: ECED1_0086 or MetaCyc_GJCU_90_MONOMER
   KEGG R02788

14. LL-2,6-Diaminoheptanedioate 2-epimerase, EC 5.1.1.7
   (2S,6S)-2,6-diaminopimelic acid dizwitterion <=> meso-2,6-diaminopimelic acid dizwitterion  (intracellular)
   Genes: ECED1_4494 or MetaCyc_GJCU_4540_MONOMER
   KEGG R02735

15. meso-2,6-diaminoheptanedioate carboxy-lyase (L-lysine-forming), EC 4.1.1.20
   H(+) + meso-2,6-diaminopimelic acid dizwitterion <=> CO(2) + L-lysinium(1+)  (intracellular)
   Genes: ECED1_3295 or MetaCyc_GJCU_3339_MONOMER
   KEGG R00451

16. 2-Hydroxybutane-1,2,4-tricarboxylate hydro-lyase, EC 4.2.1.114, 4.2.1.36, 4.2.1.79
   H2O + but-1-ene-1,2,4-tricarboxylate <=> (2R)-homocitrate  (intracellular)
   Genes: ECED1_0735
   KEGG R03444

Genes: ECED1_0001, ECED1_4643, ECED1_4739, MetaCyc_GJCU_4786_MONOMER, ECED1_4108, MetaCyc_GJCU_4152_MONOMER, MetaCyc_GJCU_1_MONOMER, MetaCyc_GJCU_4686_MONOMER, ECED1_0087, MetaCyc_GJCU_91_MONOMER, ECED1_2913, MetaCyc_GJCU_2949_MONOMER, ECED1_0029, ECED1_0171, ECED1_4023, MetaCyc_GJCU_1974_MONOMER, ECED1_2905, MetaCyc_GJCU_2942_MONOMER, ECED1_4494, MetaCyc_GJCU_4540_MONOMER, ECED1_3295, MetaCyc_GJCU_3339_MONOMER, ECED1_0086, MetaCyc_GJCU_90_MONOMER, ECED1_0735

Subsystem: Lysine biosynthesis